superpathway of unsaturated fatty acids biosynthesis (E. coli) in an organism or community that the file does not name
Subsystem of Chalmers_halov2 (helloftroy/PhD-Programs), a genome-scale metabolic model of an organism or community that the file does not name. It holds 5 reactions and 5 genes.
The model file names no subsystems; reactions are grouped by the subsystem or pathway that their identifiers have in BiGG, VMH, KEGG or MetaCyc, so a group may be only a fragment of its pathway.

reaction | equation | compartment | EC | gene rule | PMID
trans-2-decenoyl-[acyl-carrier protein] isomerase;trans-2-decenoyl-ACP isomerase;trans-2-decenoyl-[acyl-carrier-protein] isomerase;(2E)-dec-2-enoyl-[acp] isomerase | O-(S-2E-decenoylpantetheine-4'-phosphoryl)-L-serine residue ⇌ Cis-delta-3-decenoyl-ACPs | cytosol | - | TD01GL000148 | -
(5Z)-3-oxo-dodec-5-enoyl-[acp] synthase;beta-keto-cis-Delta5-dodecenoyl-[acp] synthase | Cis-delta-3-decenoyl-ACPs + Malonyl-[acyl-carrier protein] + H+ → Acyl carrier protein + CO2 + O-[S-3-oxo-(5Z-dodecenoylpantetheine)-4'-phosphoryl]-L-serine residue | cytosol | - | TD01GL000147 | -
3-oxo-cis-Delta5-dodecenoyl-[acp] reductase | NADPH + H+ + O-[S-3-oxo-(5Z-dodecenoylpantetheine)-4'-phosphoryl]-L-serine residue → NADP+ + O-[S-(3R)-hydroxy-(5Z)-dodecenoylpantetheine-4'-phosphoryl]-L-serine residue | cytosol | - | TD01GL002267 | -
3-hydroxy cis Delta5-dodecenoyl-[acp] dehydratase | O-[S-(3R)-hydroxy-(5Z)-dodecenoylpantetheine-4'-phosphoryl]-L-serine residue → H2O + O-[S-(2E,5Z-dodecadienoylpantetheine)-4'-phosphoryl]-L-serine residue | cytosol | - | TD01GL000534 | -
cis-Delta5-dodecenoyl-[acp]:NAD+ oxidoreductase | NADH + H+ + O-[S-(2E,5Z-dodecadienoylpantetheine)-4'-phosphoryl]-L-serine residue → Cis-Delta5-dodecenoyl-ACPs + NAD+ | cytosol | - | TD01GL002067 | -

Genes: TD01GL000148, TD01GL000534, TD01GL002067, TD01GL000147, TD01GL002267